# Galactose metabolism - Calothrix sp. PCC 7507
KEGG pathway calo00052
Organism: Calothrix sp. PCC 7507 (Prokaryotes > Bacteria > Cyanobacteriota > Calothrix)
Genes are placed on KEGG's reference pathway by orthology. The organism may not use every step.
Class: Metabolism > Carbohydrate metabolism

Reactions:
UDP-alpha-D-galactose <=> UDP-glucose. UDP-glucose <=> UDP-alpha-D-galactose (R00291, EC 5.1.3.2). Catalysed by UDP-glucose 4-epimerase: Cal7507_2078, Cal7507_4962.
alpha-D-Glucose <=> alpha-D-Glucose 6-phosphate. ATP + alpha-D-Glucose <=> ADP + alpha-D-Glucose 6-phosphate (R01786, EC 2.7.1.2). Catalysed by glucokinase: Cal7507_2012; glucokinase: Cal7507_0693, Cal7507_5327.
Sucrose => D-Glucose + D-Fructose. Sucrose + H2O <=> D-Fructose + D-Glucose (R00801, EC 3.2.1.26). Catalysed by beta-fructofuranosidase: Cal7507_6025.
Raffinose => Melibiose. Raffinose + H2O <=> Melibiose + D-Fructose (R02410, EC 3.2.1.26). Catalysed by beta-fructofuranosidase: Cal7507_6025.
Stachyose => D-Gal alpha 1->6D-Gal alpha 1->6D-Glucose. Stachyose + H2O <=> D-Gal alpha 1->6D-Gal alpha 1->6D-Glucose + D-Fructose (R03635, EC 3.2.1.26). Catalysed by beta-fructofuranosidase: Cal7507_6025.
D-Glucose 1-phosphate <=> UDP-glucose. UTP + D-Glucose 1-phosphate <=> Diphosphate + UDP-glucose (R00289, EC 2.7.7.9). Catalysed by UTP--glucose-1-phosphate uridylyltransferase: Cal7507_5838; UTP---glucose-1-phosphate uridylyltransferase: Cal7507_3019.
